Fatty Acid Degradation in Priestia megaterium
Subsystem of Bacillus_megaterium_DSM319_SEED_model (yw595/SEED), a genome-scale metabolic model of Priestia megaterium. It holds 4 reactions and 14 genes.
The model file names no subsystems; reactions are grouped by the subsystem or pathway that their identifiers have in BiGG, VMH, KEGG or MetaCyc, so a group may be only a fragment of its pathway.

1. (S)-3-Hydroxybutanoyl-CoA:NAD+ oxidoreductase, EC 1.1.1.35
   NAD + (S)-3-Hydroxybutyryl-CoA ⇌ NADH + H+ + Acetoacetyl-CoA  (cytosol)
   Genes: (peg.4969) or (peg.2269 and peg.4969)

2. Acetyl-CoA:acetyl-CoA C-acetyltransferase, EC 2.3.1.9
   2 Acetyl-CoA ⇌ CoA + Acetoacetyl-CoA  (cytosol)
   Genes: (peg.2283) or (peg.4968) or (peg.2444) or (peg.4391) or (peg.2283) or (peg.4968) or (peg.2444) or (peg.4391) or (peg.5150)

3. (S)-3-Hydroxybutanoyl-CoA hydro-lyase, EC 4.2.1.17
   (S)-3-Hydroxybutyryl-CoA ⇌ H2O + Crotonyl-CoA  (cytosol)
   Genes: (peg.4716) or (peg.2276) or (peg.4277) or (peg.544) or (peg.504) or (peg.2270)

4. Butanoyl-CoA:oxygen 2-oxidoreductase, EC 1.3.3.6
   FAD + Butyryl-CoA ⇌ Crotonyl-CoA + FADH2  (cytosol)
   Genes: peg.4522